AGORA2 Streptococcus agalactiae BSU108: Pyrimidine synthesis
Organism: Streptococcus agalactiae BSU108
22 reactions and 19 genes.

reaction | equation | compartment | EC | gene rule | PMID
Carbamoyl-Phosphate Synthase (Glutamine-Hydrolysing) | 2 ATP + L-glutamine + Water + Bicarbonate -> 2 ADP + Carbamoyl phosphate + L-glutamate + 2 proton + hydrogenphosphate | cytosol | 6.3.5.5 | 1154833.3.402_1.peg or 1154833.3.403_4.peg or 1154833.3.767_4.peg or 1154833.3.768_1.peg | -
aspartate carbamoyltransferase | L-aspartate + Carbamoyl phosphate -> N-Carbamoyl-L-aspartate + proton + hydrogenphosphate | cytosol | 2.1.3.2 | 1154833.3.766_5.peg | -
Dihydroorotase | (S)-dihydroorotate + Water <-> N-Carbamoyl-L-aspartate + proton | cytosol | 3.5.2.3 | 1154833.3.765_6.peg | -
CTP Synthase (Glutamine) | ATP + L-glutamine + Water + UTP -> ADP + CTP + L-glutamate + 2 proton + hydrogenphosphate | cytosol | 6.3.4.2 | 1154833.3.2075_19.peg | -
Fumarate dependent DHORD | (S)-dihydroorotate + Fumarate -> Orotate + Succinate | cytosol | 1.3.98.1 | 1154833.3.1977_9.peg | -
Orotidine-5-phosphate pyrophosphate phosphoribosyltransferase | Orotate + 5-Phospho-alpha-D-ribose 1-diphosphate -> Orotidine 5-phosphate + Diphosphate | cytosol | 2.4.2.10 | 1154833.3.764_13.peg | -
Orotidine-5-Phosphate Decarboxylase | proton + Orotidine 5-phosphate -> Carbon dioxide + UMP | cytosol | 4.1.1.23 | 1154833.3.763_14.peg | -
Uridine Kinase (ATP:Uridine) | ATP + Uridine -> ADP + proton + UMP | cytosol | 2.7.1.213, 2.7.1.48 | SAG0109_RS112995 or udk | -
cytidine kinase (dCTP:Cytidine) | Cytidine + dCTP -> CMP + dCDP + proton | cytosol | 2.7.1.48 | SAG0109_RS112995 | -
cytidine kinase (dUTP:Cytidine) | Cytidine + dUTP -> CMP + dUDP + proton | cytosol | 2.7.1.48 | SAG0109_RS112995 | -
cytidine kinase (dATP:Cytidine) | Cytidine + dATP -> CMP + dADP + proton | cytosol | 2.7.1.48 | SAG0109_RS112995 | -
cytidine kinase (dGTP:Cytidine) | Cytidine + dGTP -> CMP + dGDP + proton | cytosol | 2.7.1.48 | SAG0109_RS112995 | -
cytidine kinase (dTTP:Cytidine) | Cytidine + dTTP -> CMP + dTDP + proton | cytosol | 2.7.1.48 | SAG0109_RS112995 | -
uridine kinase (GTP:Uridine) | GTP + Uridine -> GDP + proton + UMP | cytosol | 2.7.1.48 | SAG0109_RS112995 or udk | -
uridine kinase (ITP:Uridine) | ITP(3-) + Uridine -> proton + IDP(3-) + UMP | cytosol | 2.7.1.48 | SAG0109_RS112995 or udk | -
uridine kinase (UTP:Uridine) | Uridine + UTP -> proton + UDP + UMP | cytosol | 2.7.1.48 | SAG0109_RS112995 | -
uridine kinase (dCTP:Uridine) | dCTP + Uridine -> dCDP + proton + UMP | cytosol | 2.7.1.48 | SAG0109_RS112995 | -
uridine kinase (dUTP:Uridine) | dUTP + Uridine -> dUDP + proton + UMP | cytosol | 2.7.1.48 | SAG0109_RS112995 | -
uridine kinase (dATP:Uridine) | dATP + Uridine -> dADP + proton + UMP | cytosol | 2.7.1.48 | SAG0109_RS112995 | -
uridine kinase (dGTP:Uridine) | dGTP + Uridine -> dGDP + proton + UMP | cytosol | 2.7.1.48 | SAG0109_RS112995 | -
uridine kinase (dTTP:Uridine) | dTTP + Uridine -> dTDP + proton + UMP | cytosol | 2.7.1.48 | SAG0109_RS112995 | -
yUMP synthetase | alpha-D-Ribose 5-phosphate + uracil <-> Water + Pseudouridine 5-phosphate | cytosol | 4.2.1.70 | (SAG0109_RS113785 and SAG0109_RS111250) or (unknown gene and SAG0109_RS119210 and unknown gene and (SAG0109_RS116475 or QOR44_RS07780) and (SAG0109_RS115985 or SAG0109_RS112875) and unknown gene) | -

Genes: 1154833.3.766_5.peg, 1154833.3.402_1.peg, 1154833.3.403_4.peg, 1154833.3.767_4.peg, 1154833.3.768_1.peg, 1154833.3.2075_19.peg, 1154833.3.1977_9.peg, 1154833.3.765_6.peg, 1154833.3.763_14.peg, 1154833.3.764_13.peg, SAG0109_RS112995, udk, SAG0109_RS113785, SAG0109_RS111250, SAG0109_RS119210, SAG0109_RS116475, QOR44_RS07780, SAG0109_RS115985, SAG0109_RS112875